Cardiolipin Biosynthesis CL(14:0/18:1(11Z)/20:3(8Z,11Z,14Z)/20:4(8Z,11Z,14Z,17Z)) (SMP0083182, PW084200)

Organism: Caenorhabditis elegans
Category: Metabolite Pathway / Metabolic

Description:
Cardiolipin (CL) is an important component of the inner mitochondrial membrane where it constitutes about 20% of the total lipid composition. It is essential for the optimal function of numerous enzymes that are involved in mitochondrial energy metabolism (Wikipedia). Cardiolipin biosynthesis occurs mainly in the mitochondria, but there also exists an alternative synthesis route for CDP-diacylglycerol that takes place in the endoplasmic reticulum. This second route may supplement this pathway. All membrane-localized enzymes are coloured dark green in the image. First, dihydroxyacetone phosphate (or glycerone phosphate) from glycolysis is used by the cytosolic enzyme glycerol-3-phosphate dehydrogenase [NAD(+)] to synthesize sn-glycerol 3-phosphate. Second, the mitochondrial outer membrane enzyme glycerol-3-phosphate acyltransferase esterifies an acyl-group to the sn-1 position of sn-glycerol 3-phosphate to form 1-acyl-sn-glycerol 3-phosphate (lysophosphatidic acid or LPA). Third, the enzyme 1-acyl-sn-glycerol-3-phosphate acyltransferase converts LPA into phosphatidic acid (PA or 1,2-diacyl-sn-glycerol 3-phosphate) by esterifying an acyl-group to the sn-2 position of the glycerol backbone. PA is then transferred to the inner mitochondrial membrane to continue cardiolipin synthesis. Fourth, magnesium-dependent phosphatidate cytidylyltransferase catalyzes the conversion of PA into CDP-diacylglycerol. Fifth, CDP-diacylglycerol--glycerol-3-phosphate 3-phosphatidyltransferase synthesizes phosphatidylglycerophosphate (PGP). Sixth, phosphatidylglycerophosphatase and protein-tyrosine phosphatase dephosphorylates PGP to form phosphatidylglycerol (PG). Last, cardiolipin synthase catalyzes the synthesis of cardiolipin by transferring a phosphatidyl group from a second CDP-diacylglycerol to PG.

Reactions and transport:
1. NADH + Dihydroxyacetone phosphate + Hydrogen Ion => NAD + Glycerol 3-phosphate; enzyme: Glycerol-3-phosphate dehydrogenase [NAD(+)], cytoplasmic (gpdh-2)
2. Tetradecanoyl-CoA + Glycerol 3-phosphate => Coenzyme A + LPA(14:0/0:0); enzyme: Probable glycerol-3-phosphate acyltransferase, mitochondrial (acl-6)
3. LPA(14:0/0:0) + cis-Vaccenoyl-CoA => Coenzyme A + PA(14:0/18:1(11Z)); enzyme: Putative 1-acyl-sn-glycerol-3-phosphate acyltransferase acl-1 (acl-1)
4. Transport: PA(14:0/18:1(11Z)) [Mitochondrial Outer Membrane] => PA(14:0/18:1(11Z)) [Mitochondrial Inner Membrane]
5. Cytidine triphosphate + PA(14:0/18:1(11Z)) => CDP-DG(14:0/18:1(11Z)) + Pyrophosphate; enzyme: Phosphatidate cytidylyltransferase (cdgs-1); EC 2.7.7.41
6. CDP-DG(14:0/18:1(11Z)) + Glycerol 3-phosphate => Cytidine monophosphate + PGP(14:0/18:1(11Z)); enzyme: CDP-diacylglycerol--glycerol-3-phosphate 3-phosphatidyltransferase (pgs-1); EC 2.7.8.5
7. Water + PGP(14:0/18:1(11Z)) => Phosphate + PG(14:0/18:1(11Z)); enzyme: Uncharacterized protein (F13D11.3)
8. CDP-DG(20:3(8Z,11Z,14Z)/20:4(8Z,11Z,14Z,17Z)) + PG(14:0/18:1(11Z)) => Cytidine monophosphate + CL(14:0/18:1(11Z)/20:3(8Z,11Z,14Z)/20:4(8Z,11Z,14Z,17Z)); enzyme: Probable cardiolipin synthase (CMP-forming) (crls-1)

Linked pathways:
Glycolysis via Dihydroxyacetone phosphate

Proteins:
Probable glycerol-3-phosphate dehydrogenase 2 (gpdh-2, P34517); Probable cardiolipin synthase (CMP-forming) (crls-1, O01916); Uncharacterized protein (F13D11.3, Q19388); CDP-diacylglycerol--glycerol-3-phosphate 3-phosphatidyltransferase (pgs-1, Q9BL79); Phosphatidate cytidylyltransferase (cdgs-1, P53439); Putative 1-acyl-sn-glycerol-3-phosphate acyltransferase acl-1 (acl-1, Q93841); Probable glycerol-3-phosphate acyltransferase, mitochondrial (acl-6, Q22949)

Metabolites:
CDP-DG(14:0/18:1(11Z)); CDP-DG(20:3(8Z,11Z,14Z)/20:4(8Z,11Z,14Z,17Z)); CL(14:0/18:1(11Z)/20:3(8Z,11Z,14Z)/20:4(8Z,11Z,14Z,17Z)); Coenzyme A; Cytidine monophosphate; Cytidine triphosphate; Dihydroxyacetone phosphate; Glycerol 3-phosphate; Hydrogen Ion; LPA(14:0/0:0); NAD; NADH; PA(14:0/18:1(11Z)); PG(14:0/18:1(11Z)); PGP(14:0/18:1(11Z)); Phosphate; Pyrophosphate; Tetradecanoyl-CoA; Water; cis-Vaccenoyl-CoA

References:
PMID 22409430, PMID 28978773, PMID 26121959, PMID 7906398, PMID 9851916, PMID 24449268